Biosynthesis of nucleotide sugars - Pseudomonas sp. 31-12
KEGG pathway pssz01250
Organism: Pseudomonas sp. 31-12 (Prokaryotes > Bacteria > other Gammaproteobacteria > Pseudomonas)
The steps and any description are KEGG's general ones. This genome's genes are matched to them by orthology.
Only part of this genome's gene assignments is listed here.
Class: Pathway map

UDP-MurNAc biosynthesis, Fru-6P => UDP-MurNAc (module M00995, complete in this genome):
Step 1: D-Fructose 6-phosphate => D-Glucosamine 6-phosphate. Reaction R00768.
Step 2: D-Glucosamine 6-phosphate => alpha-D-Glucosamine 1-phosphate. Reaction R02060.
Step 3: alpha-D-Glucosamine 1-phosphate => N-Acetyl-alpha-D-glucosamine 1-phosphate. Acetyl-CoA + alpha-D-Glucosamine 1-phosphate <=> CoA + N-Acetyl-alpha-D-glucosamine 1-phosphate (R05332, EC 2.3.1.157). Catalysed by bifunctional UDP-N-acetylglucosamine pyrophosphorylase / glucosamine-1-phosphate N-acetyltransferase: glmU (DJ564_00950).
Step 4: N-Acetyl-alpha-D-glucosamine 1-phosphate => UDP-N-acetyl-alpha-D-glucosamine. UTP + N-Acetyl-alpha-D-glucosamine 1-phosphate <=> Diphosphate + UDP-N-acetyl-alpha-D-glucosamine (R00416, EC 2.7.7.23). Catalysed by bifunctional UDP-N-acetylglucosamine pyrophosphorylase / glucosamine-1-phosphate N-acetyltransferase: glmU.
Step 5: UDP-N-acetyl-alpha-D-glucosamine => UDP-N-acetyl-3-(1-carboxyvinyl)-D-glucosamine. Phosphoenolpyruvate + UDP-N-acetyl-alpha-D-glucosamine <=> UDP-N-acetyl-3-(1-carboxyvinyl)-D-glucosamine + Orthophosphate (R00660, EC 2.5.1.7). Catalysed by UDP-N-acetylglucosamine 1-carboxyvinyltransferase: murA (DJ564_05520).
Step 6: UDP-N-acetyl-3-(1-carboxyvinyl)-D-glucosamine => UDP-N-acetylmuramate. Reaction R03191 or R03192.

Further reactions:
  dTDP-glucose => dTDP-4-oxo-6-deoxy-D-glucose. dTDP-glucose <=> dTDP-4-oxo-6-deoxy-D-glucose + H2O (R06513, EC 4.2.1.46). Catalysed by dTDP-glucose 4,6-dehydratase: rfbB (DJ564_02350), rfbB (DJ564_23480).
  GDP-mannose => GDP-4-dehydro-6-deoxy-D-mannose. GDP-mannose <=> GDP-4-dehydro-6-deoxy-D-mannose + H2O (R00888, EC 4.2.1.47). Catalysed by GDPmannose 4,6-dehydratase: gmd (DJ564_00805).

Modules complete in this genome:
  Und-P-alpha-L-Ara4N biosynthesis, UDP-Glc => UDP-L-Ara4FN => Und-P-alpha-L-Ara4N (M00761)
  UDP-GlcNAc biosynthesis, prokaryotes, Fru-6P => UDP-GlcNAc (M00909)
  UDP-MurNAc biosynthesis, Fru-6P => UDP-MurNAc (M00995)
